KBase model GCF_000439455.1: Vitamin B6 metabolism
Organism: Spiroplasma diminutum CUAS-1
3 reactions and 1 gene.
The model file names no subsystems; reactions are grouped by the subsystem or pathway that their identifiers have in BiGG, VMH, KEGG or MetaCyc, so a group may be only a fragment of its pathway.

1. D-erythrose 4-phosphate:NAD+ oxidoreductase, EC 1.2.1.72
   H2O + NAD + D-Erythrose4-phosphate -> NADH + 2 H+ + 4-Phosphoerythronate  (cytosol)
   Genes: SDIMI_RS03635
   KEGG R01825

2. Pyridoxal 5-phosphate synthase
   L-Glutamine + Glyceraldehyde3-phosphate + D-Ribulose5-phosphate -> 3 H2O + Phosphate + Pyridoxal phosphate + L-Glutamate + H+  (cytosol)

3. pyridoxamine:2-oxoglutarate aminotransferase, EC 2.6.1.54
   2-Oxoglutarate + PM -> D-Glutamate + Pyridoxal  (cytosol)
   KEGG R05839